Pathway: Pentose and glucuronate interconversions - Staphylococcus aureus subsp. aureus 6850 (MSSA)
KEGG pathway saue00040
Organism: Staphylococcus aureus subsp. aureus 6850 (MSSA) (Prokaryotes > Bacteria > Bacilli > Staphylococcus)
Derived from the reference map by orthology, which does not show that the pathway is active here.
Class: Metabolism > Carbohydrate metabolism

Reactions:
* Xylitol <=> D-Xylulose. Xylitol + NAD+ <=> D-Xylulose + NADH + H+ (R01896, EC 1.1.1.14). Catalysed by L-iditol 2-dehydrogenase: gutB (RSAU_000193), RSAU_000194.
* D-Glucose 1-phosphate => UDP-glucose. UTP + D-Glucose 1-phosphate <=> Diphosphate + UDP-glucose (R00289, EC 2.7.7.9). Catalysed by UTP--glucose-1-phosphate uridylyltransferase: galU (RSAU_002339).
* D-Ribulose 5-phosphate <=> D-Xylulose 5-phosphate (R01529, EC 5.1.3.1). Catalysed by ribulose-phosphate 3-epimerase: rpe (RSAU_001104).
* D-Ribitol 5-phosphate <=> D-Ribulose 5-phosphate. D-Ribitol 5-phosphate + NADP+ <=> D-Ribulose 5-phosphate + NADPH + H+ (R01525, EC 1.1.1.405). Catalysed by ribitol-5-phosphate 2-dehydrogenase (NADP+): RSAU_000196, RSAU_000200.
* D-Ribulose <=> D-Ribulose 5-phosphate. ATP + D-Ribulose <=> ADP + D-Ribulose 5-phosphate (R01526, EC 2.7.1.16). Catalysed by L-ribulokinase: araB (RSAU_000504).
* L-Ribulose <=> L-Ribulose 5-phosphate. ATP + L-Ribulose <=> ADP + L-Ribulose 5-phosphate (R02439, EC 2.7.1.16). Catalysed by L-ribulokinase: araB.
* D-Ribitol 5-phosphate <=> CDP-ribitol. CTP + D-Ribitol 5-phosphate <=> Diphosphate + CDP-ribitol (R02921, EC 2.7.7.40). Catalysed by D-ribitol-5-phosphate cytidylyltransferase: RSAU_000195, RSAU_000199.
